Pathway: Ubiquinone and other terpenoid-quinone biosynthesis - Lysinibacillus sp. SGAir0095
KEGG pathway lyg00130
Organism: Lysinibacillus sp. SGAir0095 (Prokaryotes > Bacteria > Bacilli > Lysinibacillus)
Projected from a reference pathway through KEGG orthologs, so not all of it need apply to this organism.
Class: Metabolism > Metabolism of cofactors and vitamins

Menaquinone biosynthesis, chorismate (+ polyprenyl-PP) => menaquinol (module M00116, complete in this genome):
1. Chorismate <=> Isochorismate (R01717, EC 5.4.4.2). Catalysed by menaquinone-specific isochorismate synthase: C1N55_14570.
2. Isochorismate => 2-Succinyl-5-enolpyruvyl-6-hydroxy-3-cyclohexene-1-carboxylate. Isochorismate + 2-Oxoglutarate <=> 2-Succinyl-5-enolpyruvyl-6-hydroxy-3-cyclohexene-1-carboxylate + CO2 (R08165, EC 2.2.1.9). Catalysed by 2-succinyl-5-enolpyruvyl-6-hydroxy-3-cyclohexene-1-carboxylate synthase: C1N55_14565.
3. 2-Succinyl-5-enolpyruvyl-6-hydroxy-3-cyclohexene-1-carboxylate => (1R,6R)-6-Hydroxy-2-succinylcyclohexa-2,4-diene-1-carboxylate. 2-Succinyl-5-enolpyruvyl-6-hydroxy-3-cyclohexene-1-carboxylate <=> (1R,6R)-6-Hydroxy-2-succinylcyclohexa-2,4-diene-1-carboxylate + Pyruvate (R08166, EC 4.2.99.20). Catalysed by 2-succinyl-6-hydroxy-2,4-cyclohexadiene-1-carboxylate synthase: menH (C1N55_14560).
4. (1R,6R)-6-Hydroxy-2-succinylcyclohexa-2,4-diene-1-carboxylate => 2-Succinylbenzoate. 2-Succinylbenzoate + H2O <=> (1R,6R)-6-Hydroxy-2-succinylcyclohexa-2,4-diene-1-carboxylate (R04031, EC 4.2.1.113). Catalysed by o-succinylbenzoate synthase: menC (C1N55_01000).
5. 2-Succinylbenzoate => 2-Succinylbenzoyl-CoA. ATP + 2-Succinylbenzoate + CoA <=> AMP + Diphosphate + 2-Succinylbenzoyl-CoA (R04030, EC 6.2.1.26). Catalysed by o-succinylbenzoate---CoA ligase: menE (C1N55_14545).
6. 2-Succinylbenzoyl-CoA <=> 1,4-Dihydroxy-2-naphthoyl-CoA. 2-Succinylbenzoyl-CoA <=> 1,4-Dihydroxy-2-naphthoyl-CoA + H2O (R07263, EC 4.1.3.36). Catalysed by naphthoate synthase: C1N55_14555.
7. 1,4-Dihydroxy-2-naphthoyl-CoA => 1,4-Dihydroxy-2-naphthoate. 1,4-Dihydroxy-2-naphthoyl-CoA + H2O <=> 1,4-Dihydroxy-2-naphthoate + CoA (R07262, EC 3.1.2.28). Catalysed by 1,4-dihydroxy-2-naphthoyl-CoA hydrolase: C1N55_03370.
8. 1,4-Dihydroxy-2-naphthoate + all-trans-Polyprenyl diphosphate => Demethylmenaquinol. all-trans-Polyprenyl diphosphate + 1,4-Dihydroxy-2-naphthoate <=> Demethylmenaquinol + Diphosphate + CO2 (R10757, EC 2.5.1.74). Catalysed by 1,4-dihydroxy-2-naphthoate polyprenyltransferase: C1N55_01625.
9. Demethylmenaquinol => Menaquinol. Demethylmenaquinol + S-Adenosyl-L-methionine <=> Menaquinol + S-Adenosyl-L-homocysteine (R09736, EC 2.1.1.163). Catalysed by demethylmenaquinone methyltransferase / 2-methoxy-6-polyprenyl-1,4-benzoquinol methylase: C1N55_08250.

Further reactions:
* 2-Methoxy-6-all-trans-polyprenyl-1,4-benzoquinol => 5-Methoxy-2-methyl-3-(all-trans-polyprenyl)benzene-1,4-diol. S-Adenosyl-L-methionine + 2-Methoxy-6-all-trans-polyprenyl-1,4-benzoquinol <=> S-Adenosyl-L-homocysteine + 5-Methoxy-2-methyl-3-(all-trans-polyprenyl)benzene-1,4-diol (R09737, EC 2.1.1.201). Catalysed by demethylmenaquinone methyltransferase / 2-methoxy-6-polyprenyl-1,4-benzoquinol methylase: C1N55_08250.
* Phylloquinone => Phylloquinol. Phylloquinone + NADH + H+ <=> Phylloquinol + NAD+ (R03816, EC 1.6.5.2). Catalysed by NAD(P)H dehydrogenase (quinone): C1N55_07165.
* Menaquinone => Menaquinol. Menaquinone + H+ + NADH <=> Menaquinol + NAD+ (R02964, EC 1.6.5.2). Catalysed by NAD(P)H dehydrogenase (quinone): C1N55_07165.
* 2-Polyprenyl-6-methoxy-1,4-benzoquinone + S-Adenosyl-L-methionine <=> 2-Polyprenyl-3-methyl-6-methoxy-1,4-benzoquinone + S-Adenosyl-L-homocysteine (R08774). Catalysed by demethylmenaquinone methyltransferase / 2-methoxy-6-polyprenyl-1,4-benzoquinol methylase: C1N55_08250.

Modules complete in this genome:
* Menaquinone biosynthesis, chorismate (+ polyprenyl-PP) => menaquinol (M00116)
